Pathway: Taurine and hypotaurine metabolism - Francisella tularensis subsp. novicida DPG 3A-IS
KEGG pathway fty00430
Organism: Francisella tularensis subsp. novicida DPG 3A-IS (Prokaryotes > Bacteria > other Gammaproteobacteria > Francisella)
Projected from a reference pathway through KEGG orthologs, so not all of it need apply to this organism.
Class: Metabolism > Metabolism of other amino acids

Reactions
- Acetyl phosphate <=> Acetate. ATP + Acetate <=> ADP + Acetyl phosphate (R00315, EC 2.7.2.1). Catalysed by acetate kinase: ackA (CH70_1).
- L-Cysteate => Taurine. L-Cysteate <=> Taurine + CO2 (R01682, EC 4.1.1.15). Catalysed by glutamate decarboxylase: CH70_205.
- Taurine => 5-L-Glutamyl-taurine. (5-L-Glutamyl)-peptide + Taurine <=> Peptide + 5-L-Glutamyl-taurine (R01687, EC 2.3.2.2). Catalysed by gamma-glutamyltranspeptidase / glutathione hydrolase: ggt (CH70_773).
- 3-Sulfino-L-alanine => Hypotaurine. 3-Sulfino-L-alanine <=> Hypotaurine + CO2 (R02466, EC 4.1.1.15). Catalysed by glutamate decarboxylase: CH70_205.
